A KEGG organism pathway
Organism: Burkholderia thailandensis 2003015869 (Prokaryotes > Bacteria > Betaproteobacteria > Burkholderia)
Derived from the reference map by orthology, which does not show that the pathway is active here.

## Reaction sequence 1
(1) Choline => Betaine aldehyde. Choline + Acceptor <=> Betaine aldehyde + Reduced acceptor (R01025, EC 1.1.99.1). Catalysed by choline dehydrogenase: DR62_3897.
(2) Betaine aldehyde => Betaine. Betaine aldehyde + NAD+ + H2O <=> Betaine + NADH + 2 H+ (R02565, EC 1.2.1.8). Catalysed by betaine-aldehyde dehydrogenase: DR62_3896, DR62_4684. Alternatively: Betaine aldehyde + NADP+ + H2O <=> Betaine + NADPH + 2 H+ (R02566, EC 1.2.1.8). Catalysed by betaine-aldehyde dehydrogenase: DR62_3896, DR62_4684.

## Reaction sequence 2 (genes listed for only part of it)
(1) Tetrahydrofolate <=> 5,10-Methylenetetrahydrofolate. 5,10-Methylenetetrahydrofolate + Glycine + H2O <=> Tetrahydrofolate + L-Serine (R00945, EC 2.1.2.1). Catalysed by glycine hydroxymethyltransferase: glyA (DR62_4326), glyA (DR62_483).
(2) 5,10-Methylenetetrahydrofolate <=> 5,10-Methenyltetrahydrofolate. 5,10-Methylenetetrahydrofolate + NADP+ <=> 5,10-Methenyltetrahydrofolate + NADPH (R01220, EC 1.5.1.5). Catalysed by methylenetetrahydrofolate dehydrogenase (NADP+) / methenyltetrahydrofolate cyclohydrolase: DR62_3348.
(3) 5,10-Methenyltetrahydrofolate <=> 10-Formyltetrahydrofolate. 5,10-Methenyltetrahydrofolate + H2O <=> 10-Formyltetrahydrofolate + H+ (R01655, EC 3.5.4.9). Catalysed by methylenetetrahydrofolate dehydrogenase (NADP+) / methenyltetrahydrofolate cyclohydrolase: DR62_3348.
(4) 10-Formyltetrahydrofolate <=> Tetrahydrofolate. Reaction R00943. No gene is listed for this step.

## Reaction sequence 3 (genes listed for only part of it)
(1) L-Methionine => S-Adenosyl-L-methionine. Orthophosphate + Diphosphate + S-Adenosyl-L-methionine <=> ATP + L-Methionine + H2O (R00177, EC 2.5.1.6). Catalysed by S-adenosylmethionine synthetase: DR62_1366.
(2) S-Adenosyl-L-methionine => S-Adenosyl-L-homocysteine. Reaction R04858. No gene is listed for this step.
(3) S-Adenosyl-L-homocysteine => L-Homocysteine. S-Adenosyl-L-homocysteine + H2O <=> Adenosine + L-Homocysteine (R00192, EC 3.13.2.1). Catalysed by adenosylhomocysteinase: DR62_1053.
(4) L-Serine + L-Homocysteine => L-Cystathionine. Reaction R01290. No gene is listed for this step.

## Further reactions
5-Methyltetrahydrofolate <=> Tetrahydrofolate. 5-Methyltetrahydrofolate + L-Homocysteine <=> Tetrahydrofolate + L-Methionine (R00946, EC 2.1.1.13). Catalysed by 5-methyltetrahydrofolate--homocysteine methyltransferase: DR62_1551, DR62_1552.
Tetrahydrofolate <=> 5,10-Methylenetetrahydrofolate. [Protein]-S8-aminomethyldihydrolipoyllysine + Tetrahydrofolate <=> Dihydrolipoylprotein + 5,10-Methylenetetrahydrofolate + Ammonia (R04125, EC 2.1.2.10). Catalysed by glycine cleavage system T protein (aminomethyltransferase): DR62_1116.
5,10-Methylenetetrahydrofolate <=> Dihydrofolate. dUMP + 5,10-Methylenetetrahydrofolate <=> Dihydrofolate + dTMP (R02101, EC 2.1.1.45). Catalysed by thymidylate synthase: thyA (DR62_171), DR62_3664.
Dihydrofolate <=> Tetrahydrofolate. Tetrahydrofolate + NAD+ <=> Dihydrofolate + NADH + H+ (R00936, EC 1.5.1.3). Catalysed by dihydrofolate reductase: DR62_177.
Dihydrofolate <=> Tetrahydrofolate. Tetrahydrofolate + NADP+ <=> Dihydrofolate + NADPH + H+ (R00939, EC 1.5.1.3). Catalysed by dihydrofolate reductase: DR62_177.
5,10-Methylenetetrahydrofolate => 5-Methyltetrahydrofolate. 5-Methyltetrahydrofolate + NAD+ <=> 5,10-Methylenetetrahydrofolate + NADH + H+ (R07168, EC 1.5.1.54). Catalysed by methylenetetrahydrofolate reductase (NADH): DR62_1051.
5,10-Methenyltetrahydrofolate => Folinic acid. Folinic acid <=> 5,10-Methenyltetrahydrofolate + H2O (R02300, EC 2.1.2.10). Catalysed by glycine cleavage system T protein (aminomethyltransferase): DR62_1116.
Folinic acid => 5,10-Methenyltetrahydrofolate. ATP + Folinic acid + H+ <=> ADP + Orthophosphate + 5,10-Methenyltetrahydrofolate (R02301, EC 6.3.3.2). Catalysed by 5-formyltetrahydrofolate cyclo-ligase: DR62_1423.
5,10-Methenyltetrahydrofolate => Tetrahydrofolate. 5'-Phosphoribosylglycinamide + 5,10-Methenyltetrahydrofolate + H2O <=> 5'-Phosphoribosyl-N-formylglycinamide + Tetrahydrofolate (R04326, EC 2.1.2.2). Catalysed by phosphoribosylglycinamide formyltransferase 1: DR62_1969.
10-Formyltetrahydrofolate => Tetrahydrofolate. 10-Formyltetrahydrofolate + H2O <=> Formate + Tetrahydrofolate (R00944, EC 3.5.1.10). Catalysed by formyltetrahydrofolate deformylase: purU (DR62_1690), DR62_4315.
10-Formyltetrahydrofolate <=> Tetrahydrofolate. 10-Formyltetrahydrofolate + 5'-Phosphoribosylglycinamide <=> Tetrahydrofolate + 5'-Phosphoribosyl-N-formylglycinamide (R04325, EC 2.1.2.2). Catalysed by phosphoribosylglycinamide formyltransferase 1: DR62_1969.
10-Formyltetrahydrofolate <=> Tetrahydrofolate. 10-Formyltetrahydrofolate + 1-(5'-Phosphoribosyl)-5-amino-4-imidazolecarboxamide <=> Tetrahydrofolate + 1-(5'-Phosphoribosyl)-5-formamido-4-imidazolecarboxamide (R04560, EC 2.1.2.3). Catalysed by phosphoribosylaminoimidazolecarboxamide formyltransferase / IMP cyclohydrolase: purH (DR62_616).
Folate => Tetrahydrofolate. Tetrahydrofolate + 2 NAD+ <=> Folate + 2 NADH + 2 H+ (R00937, EC 1.5.1.3). Catalysed by dihydrofolate reductase: DR62_177.
Folate => Tetrahydrofolate. Tetrahydrofolate + 2 NADP+ <=> Folate + 2 NADPH + 2 H+ (R00940, EC 1.5.1.3). Catalysed by dihydrofolate reductase: DR62_177.
Folate <=> Dihydrofolate. Dihydrofolate + NAD+ <=> Folate + NADH + H+ (R02235, EC 1.5.1.3). Catalysed by dihydrofolate reductase: DR62_177.
Folate <=> Dihydrofolate. Dihydrofolate + NADP+ <=> Folate + NADPH + H+ (R02236, EC 1.5.1.3). Catalysed by dihydrofolate reductase: DR62_177.

## Other genes on the map
DR62_1118: glycine dehydrogenase [K00281; EC 1.4.4.2]
DR62_2686: dihydrolipoamide dehydrogenase [K00382; EC 1.8.1.4]
DR62_3343: dihydrolipoamide dehydrogenase [K00382; EC 1.8.1.4]
DR62_4818: dihydrolipoamide dehydrogenase [K00382; EC 1.8.1.4]
DR62_1117: glycine cleavage system H protein [K02437]

This pathway is One carbon pool by folate - Burkholderia thailandensis 2003015869.
KEGG pathway btha00670
Class: Metabolism > Metabolism of cofactors and vitamins

## Modules complete in this genome
Tetrahydrofolate biosynthesis, GTP => THF (M00126)
Betaine biosynthesis, choline => betaine (M00555)
Glycine cleavage system (M00621)
